C_beijerinckii_13821 (DriesClose/Validation-PaRMMoSaHN): ppGpp biosynthesis
Organism: an organism or community that the file does not name
16 reactions and 3 genes.

1. ATP:2'-deoxy-5-hydroxymethylcytidine-5'-diphosphate phosphotransferase, EC 2.7.4.6
   ATP + 2'-Deoxy-5-hydroxymethylcytidine-5'-diphosphate <-> ADP + 2'-Deoxy-5-hydroxymethylcytidine-5'-triphosphate  (cytosol)
   Genes: EGBHEG_10225
   KEGG R00139; MetaNetX MNXR106405

2. ATP:UDP phosphotransferase, EC 2.7.4.6
   ATP + UDP <-> ADP + UTP  (cytosol)
   Genes: EGBHEG_10225
   KEGG R00156; MetaNetX MNXR101935

3. ATP:GDP phosphotransferase, EC 2.7.4.6
   ATP + GDP <-> ADP + GTP  (cytosol)
   Genes: EGBHEG_10225
   KEGG R00330; MetaNetX MNXR96119

4. ATP:nucleoside-diphosphate phosphotransferase, EC 2.7.4.6
   ATP + NDP <-> ADP + NTP  (cytosol)
   Genes: EGBHEG_10225
   KEGG R00331; MetaNetX MNXR106478

5. ATP:GTP 3'-diphosphotransferase, EC 2.7.6.5
   ATP + GTP -> 2 H+ + AMP + Guanosine 5'-triphosphate,3'-diphosphate  (cytosol)
   Genes: EGBHEG_08145 or EGBHEG_21600
   KEGG R00429; MetaNetX MNXR100457

6. Guanosine 3'-diphosphate 5'-triphosphate 5'-phosphohydrolase, EC 3.6.1.40
   H2O + Guanosine 5'-triphosphate,3'-diphosphate -> Phosphate + H+ + Guanosine 3',5'-bis(diphosphate)  (cytosol)
   KEGG R03409; MetaNetX MNXR100099

7. guanosine-3',5'-bis(diphosphate) 3'-diphosphohydrolase, EC 3.1.7.2
   H2O + Guanosine 3',5'-bis(diphosphate) -> PPi + GDP  (cytosol)
   Genes: EGBHEG_21600
   KEGG R00336; MetaNetX MNXR103109

8. ATP:CDP phosphotransferase, EC 2.7.4.6
   ATP + CDP <-> ADP + CTP  (cytosol)
   Genes: EGBHEG_10225
   KEGG R00570; MetaNetX MNXR101936

9. ATP:IDP phosphotransferase, EC 2.7.4.6
   ATP + IDP <-> ADP + ITP  (cytosol)
   Genes: EGBHEG_10225
   KEGG R00722; MetaNetX MNXR101941

10. ATP:dADP phosphotransferase, EC 2.7.4.6
   ATP + dADP <-> ADP + dATP  (cytosol)
   Genes: EGBHEG_10225
   KEGG R01137; MetaNetX MNXR101940

11. ATP:dGDP phosphotransferase, EC 2.7.4.6
   ATP + dGDP <-> ADP + dGTP  (cytosol)
   Genes: EGBHEG_10225
   KEGG R01857; MetaNetX MNXR96118

12. ATP:dTDP phosphotransferase, EC 2.7.4.6
   ATP + dTDP <-> ADP + TTP  (cytosol)
   Genes: EGBHEG_10225
   KEGG R02093; MetaNetX MNXR101937

13. ATP:dCDP phosphotransferase, EC 2.7.4.6
   ATP + dCDP <-> ADP + dCTP  (cytosol)
   Genes: EGBHEG_10225
   KEGG R02326; MetaNetX MNXR101939

14. ATP:dUDP phosphotransferase, EC 2.7.4.6
   ATP + dUDP <-> ADP + dUTP  (cytosol)
   Genes: EGBHEG_10225
   KEGG R02331; MetaNetX MNXR101938

15. ATP:dIDP phosphotransferase, EC 2.7.4.6
   ATP + dIDP <-> ADP + dITP  (cytosol)
   Genes: EGBHEG_10225
   KEGG R03530; MetaNetX MNXR101934

16. GDP diphosphokinase, EC 2.7.6.5
   ATP + GDP -> 2 H+ + AMP + Guanosine 3',5'-bis(diphosphate)  (cytosol)
   Genes: EGBHEG_08145 or EGBHEG_21600
   MetaNetX MNXR100088